Tetrahydrobiopterin metabolism in Staphylococcus aureus M1466
Subsystem of AGORA2 Staphylococcus aureus M1466, a genome-scale metabolic model of Staphylococcus aureus M1466, version 2.01. It holds 3 reactions and 2 genes.

1. 6, 7-Dihydropteridine Reductase, EC 1.5.1.34
   6,7-dihydrobiopterin + proton + Nicotinamide adenine dinucleotide - reduced → Nicotinamide adenine dinucleotide + 5,6,7,8-tetrahydrobiopterin  (cytosol)
   Genes: I896_RS09080
   MetaNetX MNXR97436

2. GTP Cyclohydrolase I, EC 3.5.4.16
   GTP + Water → 7,8-dihydroneopterin 3-triphosphate(4-) + Formate + proton  (cytosol)
   Genes: 1303787.3.510_2.peg
   Rhea 17476; KEGG R00424; MetaNetX MNXR100453

3. NADPH:6, 7-Dihydropteridine Oxidoreductase Ec:1.5.1.34
   6,7-dihydrobiopterin + proton + Nicotinamide adenine dinucleotide phosphate - reduced → Nicotinamide adenine dinucleotide phosphate + 5,6,7,8-tetrahydrobiopterin  (cytosol)
   Genes: I896_RS09080
   MetaNetX MNXR105334

Genes: I896_RS09080, 1303787.3.510_2.peg